One subsystem of SRR9219953.asm1 (Gibbons-Lab/2021_microbiome_course_data), a genome-scale metabolic model of an organism or community that the file does not name: 3 reactions and 4 genes.
The model file names no subsystems; reactions are grouped by the subsystem or pathway that their identifiers have in BiGG, VMH, KEGG or MetaCyc, so a group may be only a fragment of its pathway.

- 2 Reduced glutathione + Hydrogen peroxide -> Oxidized glutathione + 2 H2O in the extracellular space. Glutathione peroxidase (EC 1.11.1.9), encoded by k141_112_170. Rhea 16833, 16834; KEGG R00274; MetaNetX MNXR100446.
- 2 Reduced glutathione + Hydrogen peroxide -> Oxidized glutathione + 2 H2O in the cytosol. Glutathione peridoxase (EC 1.11.1.9), encoded by k141_112_115 or k141_112_170 or k141_95_984. Rhea 16833, 16834; KEGG R00274; MetaNetX MNXR100446.
- Reduced glutathione + H2O -> Cys Gly + L-Glutamate in the cytosol. Glutathione hydralase (periplasmic) (EC 3.4.19.13), encoded by k141_41_83. Rhea 28807, 28808; KEGG R00494; MetaNetX MNXR100136.

Subsystem: Glutathione metabolism